One subsystem of AGORA2 Clostridiaceae nov ERR2221361, a genome-scale metabolic model of Clostridiaceae nov ERR2221361, version 2.01: 11 reactions and 17 genes.

reaction | equation | compartment | EC | gene rule | PMID
N-Acetylglucosamine-6-Phosphate Deacetylase | N-acetyl-D-glucosamine 6-phosphate(2-) + H2O -> Acetate + D-Glucosamine 6-phosphate | cytosol | 3.5.1.25 | ERR2221361.contigs.RAST.CDS.2941 | -
Glucosamine-6-Phosphate Deaminase | D-Glucosamine 6-phosphate + H2O -> D-Fructose 6-phosphate + Ammonium | cytosol | 3.5.99.6 | ERR2221361.contigs.RAST.CDS.1907 | -
Glutamine-Fructose-6-Phosphate Transaminase | D-Fructose 6-phosphate + L-glutamine -> D-Glucosamine 6-phosphate + L-glutamate | cytosol | 2.6.1.16 | ERR2221361.contigs.RAST.CDS.1140 | -
Hexosaminidase | N,N-diacetylchitobiose + H2O <-> 2 N-acetyl-D-glucosamine | cytosol | 3.2.1.52 | ERR2221361.contigs.RAST.CDS.541 or ERR2221361.contigs.RAST.CDS.3185 | -
CMP Sialic Acid Synthase | N-acetylneuraminate + CTP -> CMP-N-acetyl-beta-neuraminate(2-) + Diphosphate | cytosol | 2.7.7.43 | ERR2221361.contigs.RAST.CDS.2877 | -
UDP-N-Acetylglucosamine Diphosphorylase | N-Acetyl-D-glucosamine 1-phosphate + H+ + UTP -> Diphosphate + UDP-N-acetyl-alpha-D-glucosamine(2-) | cytosol | 2.7.7.23 | ERR2221361.contigs.RAST.CDS.869 and (ERR2221361.contigs.RAST.CDS.1562 or ERR2221361.contigs.RAST.CDS.869) | -
UDP-N-acetylglucosamine 2-epimerase | UDP-N-acetyl-alpha-D-glucosamine(2-) <-> UDP-N-acetyl-D-mannosamine | cytosol | 5.1.3.14 | ERR2221361.contigs.RAST.CDS.2435 or ERR2221361.contigs.RAST.CDS.2339 or ERR2221361.contigs.RAST.CDS.2408 or ERR2221361.contigs.RAST.CDS.2402 | -
beta-1,4-N-acetylmannosaminyltransferase | UDP-N-acetyl-D-mannosamine + Undecaprenyl diphospho N-acetyl-glucosamine <-> N-Acetyl-beta-D-mannosaminyl-1,4-N-acetyl-D- glucosaminyldiphosphoundecaprenol + H+ + UDP | cytosol | 2.4.1.187 | - | -
UDP-N-acetyl-D-glucosamine 2-epimerase (Hydrolysis) | H2O + UDP-N-acetyl-alpha-D-glucosamine(2-) <-> N-acetyl-D-mannosamine + H+ + UDP | cytosol | 3.2.1.183, 5.1.3.14, 5.1.3.7 | ERR2221361.contigs.RAST.CDS.2435 or ERR2221361.contigs.RAST.CDS.2339 or ERR2221361.contigs.RAST.CDS.2408 or ERR2221361.contigs.RAST.CDS.2402 | -
UDP-N-Acetylglucosamine 4-Epimerase | UDP-N-acetyl-alpha-D-glucosamine(2-) <-> UDP-N-acetyl-D-galactosamine(2-) | cytosol | 5.1.3.7 | ERR2221361.contigs.RAST.CDS.3136 or ERR2221361.contigs.RAST.CDS.2348 or ERR2221361.contigs.RAST.CDS.2401 | -
UDP-N-acetylglucosamine 1-carboxyvinyltransferase (EC 2.5.1.7) | Phosphoenolpyruvate + UDP-N-acetyl-alpha-D-glucosamine(2-) <-> phosphate + UDP-N-acetyl-3-O-(1-carboxyvinyl)-D-glucosamine | cytosol | 2.5.1.7 | ERR2221361.contigs.RAST.CDS.712 or ERR2221361.contigs.RAST.CDS.1000 | -

Subsystem: Aminosugar metabolism